# Fatty acid metabolism - Alteromonas stellipolaris LMG 21856
KEGG pathway asp01212
Organism: Alteromonas stellipolaris LMG 21856 (Prokaryotes > Bacteria > other Gammaproteobacteria > Alteromonas)
Derived from the reference map by orthology, which does not show that the pathway is active here.
Class: Pathway map

Fatty acid biosynthesis, elongation (module M00083, complete in this genome)
(1) Acetyl-[acyl-carrier protein] + Malonyl-[acyl-carrier protein] => Acetoacetyl-[acp]. Acetyl-[acyl-carrier protein] + Malonyl-[acyl-carrier protein] <=> Acetoacetyl-[acp] + CO2 + Acyl-carrier protein (R04355, EC 2.3.1.179, 2.3.1.41). Catalysed by 3-oxoacyl-[acyl-carrier-protein] synthase I: AOR13_1027; 3-oxoacyl-[acyl-carrier-protein] synthase II: AOR13_1851.
(2) Acetoacetyl-[acp] => (3R)-3-Hydroxybutanoyl-[acyl-carrier protein]. (3R)-3-Hydroxybutanoyl-[acyl-carrier protein] + NADP+ <=> Acetoacetyl-[acp] + NADPH + H+ (R04533, EC 1.1.1.100). Catalysed by 3-oxoacyl-[acyl-carrier protein] reductase: AOR13_173, AOR13_1822, AOR13_1853, AOR13_2474, AOR13_673.
(3) (3R)-3-Hydroxybutanoyl-[acyl-carrier protein] => But-2-enoyl-[acyl-carrier protein]. (3R)-3-Hydroxybutanoyl-[acyl-carrier protein] <=> But-2-enoyl-[acyl-carrier protein] + H2O (R04428, EC 4.2.1.59). Catalysed by 3-hydroxyacyl-[acyl-carrier protein] dehydratase / trans-2-decenoyl-[acyl-carrier protein] isomerase: AOR13_1521; 3-hydroxyacyl-[acyl-carrier-protein] dehydratase: AOR13_2537.
(4) But-2-enoyl-[acyl-carrier protein] => Butyryl-[acp]. Butyryl-[acp] + NAD+ <=> But-2-enoyl-[acyl-carrier protein] + NADH + H+ (R04429, EC 1.3.1.9). Catalysed by enoyl-[acyl-carrier protein] reductase / trans-2-enoyl-CoA reductase (NAD+): AOR13_51.
(5) Butyryl-[acp] + Malonyl-[acyl-carrier protein] => 3-Oxohexanoyl-[acp]. Butyryl-[acp] + Malonyl-[acyl-carrier protein] <=> 3-Oxohexanoyl-[acp] + CO2 + Acyl-carrier protein (R04952, EC 2.3.1.179, 2.3.1.41). Catalysed by 3-oxoacyl-[acyl-carrier-protein] synthase I: AOR13_1027; 3-oxoacyl-[acyl-carrier-protein] synthase II: AOR13_1851.
(6) 3-Oxohexanoyl-[acp] => (3R)-3-Hydroxyhexanoyl-[acyl-carrier protein]. (3R)-3-Hydroxyhexanoyl-[acyl-carrier protein] + NADP+ <=> 3-Oxohexanoyl-[acp] + NADPH + H+ (R04953, EC 1.1.1.100). Catalysed by 3-oxoacyl-[acyl-carrier protein] reductase: AOR13_173, AOR13_1822, AOR13_1853, AOR13_2474, AOR13_673.
(7) (3R)-3-Hydroxyhexanoyl-[acyl-carrier protein] => trans-Hex-2-enoyl-[acp]. (3R)-3-Hydroxyhexanoyl-[acyl-carrier protein] <=> trans-Hex-2-enoyl-[acp] + H2O (R04954, EC 4.2.1.59). Catalysed by 3-hydroxyacyl-[acyl-carrier protein] dehydratase / trans-2-decenoyl-[acyl-carrier protein] isomerase: AOR13_1521; 3-hydroxyacyl-[acyl-carrier-protein] dehydratase: AOR13_2537.
(8) trans-Hex-2-enoyl-[acp] => Hexanoyl-[acp]. Hexanoyl-[acp] + NAD+ <=> trans-Hex-2-enoyl-[acp] + NADH + H+ (R04955, EC 1.3.1.9). Catalysed by enoyl-[acyl-carrier protein] reductase / trans-2-enoyl-CoA reductase (NAD+): AOR13_51.
(9) Hexanoyl-[acp] + Malonyl-[acyl-carrier protein] => 3-Oxooctanoyl-[acp]. Hexanoyl-[acp] + Malonyl-[acyl-carrier protein] <=> 3-Oxooctanoyl-[acp] + CO2 + Acyl-carrier protein (R04957, EC 2.3.1.179, 2.3.1.41). Catalysed by 3-oxoacyl-[acyl-carrier-protein] synthase I: AOR13_1027; 3-oxoacyl-[acyl-carrier-protein] synthase II: AOR13_1851.
(10) 3-Oxooctanoyl-[acp] => (3R)-3-Hydroxyoctanoyl-[acyl-carrier protein]. (3R)-3-Hydroxyoctanoyl-[acyl-carrier protein] + NADP+ <=> 3-Oxooctanoyl-[acp] + NADPH + H+ (R04536, EC 1.1.1.100). Catalysed by 3-oxoacyl-[acyl-carrier protein] reductase: AOR13_173, AOR13_1822, AOR13_1853, AOR13_2474, AOR13_673.
(11) (3R)-3-Hydroxyoctanoyl-[acyl-carrier protein] => trans-Oct-2-enoyl-[acp]. (3R)-3-Hydroxyoctanoyl-[acyl-carrier protein] <=> trans-Oct-2-enoyl-[acp] + H2O (R04537, EC 4.2.1.59). Catalysed by 3-hydroxyacyl-[acyl-carrier protein] dehydratase / trans-2-decenoyl-[acyl-carrier protein] isomerase: AOR13_1521; 3-hydroxyacyl-[acyl-carrier-protein] dehydratase: AOR13_2537.
(12) trans-Oct-2-enoyl-[acp] => Octanoyl-[acp]. Octanoyl-[acp] + NAD+ <=> trans-Oct-2-enoyl-[acp] + NADH + H+ (R04958, EC 1.3.1.9). Catalysed by enoyl-[acyl-carrier protein] reductase / trans-2-enoyl-CoA reductase (NAD+): AOR13_51.
(13) Octanoyl-[acp] + Malonyl-[acyl-carrier protein] => 3-Oxodecanoyl-[acp]. Octanoyl-[acp] + Malonyl-[acyl-carrier protein] <=> 3-Oxodecanoyl-[acp] + CO2 + Acyl-carrier protein (R04960, EC 2.3.1.179, 2.3.1.41). Catalysed by 3-oxoacyl-[acyl-carrier-protein] synthase I: AOR13_1027; 3-oxoacyl-[acyl-carrier-protein] synthase II: AOR13_1851.
(14) 3-Oxodecanoyl-[acp] => (3R)-3-Hydroxydecanoyl-[acyl-carrier protein]. (3R)-3-Hydroxydecanoyl-[acyl-carrier protein] + NADP+ <=> 3-Oxodecanoyl-[acp] + NADPH (R04534, EC 1.1.1.100). Catalysed by 3-oxoacyl-[acyl-carrier protein] reductase: AOR13_173, AOR13_1822, AOR13_1853, AOR13_2474, AOR13_673.
(15) (3R)-3-Hydroxydecanoyl-[acyl-carrier protein] => trans-Dec-2-enoyl-[acp]. (3R)-3-Hydroxydecanoyl-[acyl-carrier protein] <=> trans-Dec-2-enoyl-[acp] + H2O (R04535, EC 4.2.1.59). Catalysed by 3-hydroxyacyl-[acyl-carrier protein] dehydratase / trans-2-decenoyl-[acyl-carrier protein] isomerase: AOR13_1521; 3-hydroxyacyl-[acyl-carrier-protein] dehydratase: AOR13_2537.
(16) trans-Dec-2-enoyl-[acp] => Decanoyl-[acp]. Decanoyl-[acp] + NAD+ <=> trans-Dec-2-enoyl-[acp] + NADH + H+ (R04961, EC 1.3.1.9). Catalysed by enoyl-[acyl-carrier protein] reductase / trans-2-enoyl-CoA reductase (NAD+): AOR13_51.
(17) Decanoyl-[acp] + Malonyl-[acyl-carrier protein] => 3-Oxododecanoyl-[acp]. Decanoyl-[acp] + Malonyl-[acyl-carrier protein] <=> 3-Oxododecanoyl-[acp] + CO2 + Acyl-carrier protein (R04963, EC 2.3.1.179, 2.3.1.41). Catalysed by 3-oxoacyl-[acyl-carrier-protein] synthase I: AOR13_1027; 3-oxoacyl-[acyl-carrier-protein] synthase II: AOR13_1851.
(18) 3-Oxododecanoyl-[acp] => (3R)-3-Hydroxydodecanoyl-[acyl-carrier protein]. (3R)-3-Hydroxydodecanoyl-[acyl-carrier protein] + NADP+ <=> 3-Oxododecanoyl-[acp] + NADPH + H+ (R04964, EC 1.1.1.100). Catalysed by 3-oxoacyl-[acyl-carrier protein] reductase: AOR13_173, AOR13_1822, AOR13_1853, AOR13_2474, AOR13_673.
(19) (3R)-3-Hydroxydodecanoyl-[acyl-carrier protein] => trans-Dodec-2-enoyl-[acp]. (3R)-3-Hydroxydodecanoyl-[acyl-carrier protein] <=> trans-Dodec-2-enoyl-[acp] + H2O (R04965, EC 4.2.1.59). Catalysed by 3-hydroxyacyl-[acyl-carrier protein] dehydratase / trans-2-decenoyl-[acyl-carrier protein] isomerase: AOR13_1521; 3-hydroxyacyl-[acyl-carrier-protein] dehydratase: AOR13_2537.
(20) trans-Dodec-2-enoyl-[acp] => Dodecanoyl-[acyl-carrier protein]. Dodecanoyl-[acyl-carrier protein] + NAD+ <=> trans-Dodec-2-enoyl-[acp] + NADH + H+ (R04724, EC 1.3.1.9). Catalysed by enoyl-[acyl-carrier protein] reductase / trans-2-enoyl-CoA reductase (NAD+): AOR13_51.
(21) Dodecanoyl-[acyl-carrier protein] + Malonyl-[acyl-carrier protein] => 3-Oxotetradecanoyl-[acp]. Dodecanoyl-[acyl-carrier protein] + Malonyl-[acyl-carrier protein] <=> 3-Oxotetradecanoyl-[acp] + CO2 + Acyl-carrier protein (R04726, EC 2.3.1.179, 2.3.1.41). Catalysed by 3-oxoacyl-[acyl-carrier-protein] synthase I: AOR13_1027; 3-oxoacyl-[acyl-carrier-protein] synthase II: AOR13_1851.
(22) 3-Oxotetradecanoyl-[acp] => (3R)-3-Hydroxytetradecanoyl-[acyl-carrier protein]. (3R)-3-Hydroxytetradecanoyl-[acyl-carrier protein] + NADP+ <=> 3-Oxotetradecanoyl-[acp] + NADPH + H+ (R04566, EC 1.1.1.100). Catalysed by 3-oxoacyl-[acyl-carrier protein] reductase: AOR13_173, AOR13_1822, AOR13_1853, AOR13_2474, AOR13_673.
(23) (3R)-3-Hydroxytetradecanoyl-[acyl-carrier protein] => trans-Tetradec-2-enoyl-[acp]. (3R)-3-Hydroxytetradecanoyl-[acyl-carrier protein] <=> trans-Tetradec-2-enoyl-[acp] + H2O (R04568, EC 4.2.1.59). Catalysed by 3-hydroxyacyl-[acyl-carrier protein] dehydratase / trans-2-decenoyl-[acyl-carrier protein] isomerase: AOR13_1521; 3-hydroxyacyl-[acyl-carrier-protein] dehydratase: AOR13_2537.
(24) trans-Tetradec-2-enoyl-[acp] => Tetradecanoyl-[acp]. Tetradecanoyl-[acp] + NAD+ <=> trans-Tetradec-2-enoyl-[acp] + NADH + H+ (R04966, EC 1.3.1.9). Catalysed by enoyl-[acyl-carrier protein] reductase / trans-2-enoyl-CoA reductase (NAD+): AOR13_51.
(25) Tetradecanoyl-[acp] + Malonyl-[acyl-carrier protein] => 3-Oxohexadecanoyl-[acp]. Tetradecanoyl-[acp] + Malonyl-[acyl-carrier protein] <=> 3-Oxohexadecanoyl-[acp] + CO2 + Acyl-carrier protein (R04968, EC 2.3.1.179, 2.3.1.41). Catalysed by 3-oxoacyl-[acyl-carrier-protein] synthase I: AOR13_1027; 3-oxoacyl-[acyl-carrier-protein] synthase II: AOR13_1851.
(26) 3-Oxohexadecanoyl-[acp] => (3R)-3-Hydroxypalmitoyl-[acyl-carrier protein]. (3R)-3-Hydroxypalmitoyl-[acyl-carrier protein] + NADP+ <=> 3-Oxohexadecanoyl-[acp] + NADPH + H+ (R04543, EC 1.1.1.100). Catalysed by 3-oxoacyl-[acyl-carrier protein] reductase: AOR13_173, AOR13_1822, AOR13_1853, AOR13_2474, AOR13_673.
(27) (3R)-3-Hydroxypalmitoyl-[acyl-carrier protein] => trans-Hexadec-2-enoyl-[acp]. (3R)-3-Hydroxypalmitoyl-[acyl-carrier protein] <=> trans-Hexadec-2-enoyl-[acp] + H2O (R04544, EC 4.2.1.59). Catalysed by 3-hydroxyacyl-[acyl-carrier protein] dehydratase / trans-2-decenoyl-[acyl-carrier protein] isomerase: AOR13_1521; 3-hydroxyacyl-[acyl-carrier-protein] dehydratase: AOR13_2537.
(28) trans-Hexadec-2-enoyl-[acp] => Hexadecanoyl-[acp]. Hexadecanoyl-[acp] + NAD+ <=> trans-Hexadec-2-enoyl-[acp] + NADH + H+ (R04969, EC 1.3.1.9). Catalysed by enoyl-[acyl-carrier protein] reductase / trans-2-enoyl-CoA reductase (NAD+): AOR13_51.

beta-Oxidation (module M00087, complete in this genome)
(1) Palmitoyl-CoA => trans-Hexadec-2-enoyl-CoA. Palmitoyl-CoA + FAD <=> trans-Hexadec-2-enoyl-CoA + FADH2 (R01279, EC 1.3.8.7, 1.3.99.-). Catalysed by acyl-CoA dehydrogenase: AOR13_1274, AOR13_3389; acyl-CoA dehydrogenase: AOR13_704.
(2) trans-Hexadec-2-enoyl-CoA <=> (S)-3-Hydroxyhexadecanoyl-CoA. (S)-3-Hydroxyhexadecanoyl-CoA <=> trans-Hexadec-2-enoyl-CoA + H2O (R04738, EC 4.2.1.17). Catalysed by 3-hydroxyacyl-CoA dehydrogenase / enoyl-CoA hydratase / 3-hydroxybutyryl-CoA epimerase: AOR13_2274; 3-hydroxyacyl-CoA dehydrogenase / enoyl-CoA hydratase / 3-hydroxybutyryl-CoA epimerase / enoyl-CoA isomerase: AOR13_2977.
(3) (S)-3-Hydroxyhexadecanoyl-CoA <=> 3-Oxopalmitoyl-CoA. (S)-3-Hydroxyhexadecanoyl-CoA + NAD+ <=> 3-Oxopalmitoyl-CoA + NADH + H+ (R04737, EC 1.1.1.35). Catalysed by 3-hydroxyacyl-CoA dehydrogenase / enoyl-CoA hydratase / 3-hydroxybutyryl-CoA epimerase: AOR13_2274; 3-hydroxyacyl-CoA dehydrogenase / enoyl-CoA hydratase / 3-hydroxybutyryl-CoA epimerase / enoyl-CoA isomerase: AOR13_2977; 3-hydroxyacyl-CoA dehydrogenase: AOR13_1281.
(4) 3-Oxopalmitoyl-CoA <=> Tetradecanoyl-CoA + Acetyl-CoA. Tetradecanoyl-CoA + Acetyl-CoA <=> CoA + 3-Oxopalmitoyl-CoA (R03991, EC 2.3.1.16). Catalysed by acetyl-CoA acyltransferase: AOR13_1282, AOR13_2275, AOR13_2978.
(5) Tetradecanoyl-CoA => trans-Tetradec-2-enoyl-CoA. Tetradecanoyl-CoA + FAD <=> trans-Tetradec-2-enoyl-CoA + FADH2 (R03990, EC 1.3.8.7, 1.3.99.-). Catalysed by acyl-CoA dehydrogenase: AOR13_1274, AOR13_3389; acyl-CoA dehydrogenase: AOR13_704.
(6) trans-Tetradec-2-enoyl-CoA <=> (S)-3-Hydroxytetradecanoyl-CoA. (S)-3-Hydroxytetradecanoyl-CoA <=> trans-Tetradec-2-enoyl-CoA + H2O (R04740, EC 4.2.1.17). Catalysed by 3-hydroxyacyl-CoA dehydrogenase / enoyl-CoA hydratase / 3-hydroxybutyryl-CoA epimerase: AOR13_2274; 3-hydroxyacyl-CoA dehydrogenase / enoyl-CoA hydratase / 3-hydroxybutyryl-CoA epimerase / enoyl-CoA isomerase: AOR13_2977.
(7) (S)-3-Hydroxytetradecanoyl-CoA <=> 3-Oxotetradecanoyl-CoA. (S)-3-Hydroxytetradecanoyl-CoA + NAD+ <=> 3-Oxotetradecanoyl-CoA + NADH (R04739, EC 1.1.1.35). Catalysed by 3-hydroxyacyl-CoA dehydrogenase / enoyl-CoA hydratase / 3-hydroxybutyryl-CoA epimerase: AOR13_2274; 3-hydroxyacyl-CoA dehydrogenase / enoyl-CoA hydratase / 3-hydroxybutyryl-CoA epimerase / enoyl-CoA isomerase: AOR13_2977; 3-hydroxyacyl-CoA dehydrogenase: AOR13_1281.
(8) 3-Oxotetradecanoyl-CoA <=> Lauroyl-CoA + Acetyl-CoA. Lauroyl-CoA + Acetyl-CoA <=> CoA + 3-Oxotetradecanoyl-CoA (R03858, EC 2.3.1.16). Catalysed by acetyl-CoA acyltransferase: AOR13_1282, AOR13_2275, AOR13_2978.
(9) Lauroyl-CoA => 2-trans-Dodecenoyl-CoA. Lauroyl-CoA + FAD <=> 2-trans-Dodecenoyl-CoA + FADH2 (R03857, EC 1.3.8.7, 1.3.99.-). Catalysed by acyl-CoA dehydrogenase: AOR13_1274, AOR13_3389; acyl-CoA dehydrogenase: AOR13_704.
(10) 2-trans-Dodecenoyl-CoA <=> (S)-3-Hydroxydodecanoyl-CoA. (S)-3-Hydroxydodecanoyl-CoA <=> 2-trans-Dodecenoyl-CoA + H2O (R04170, EC 4.2.1.17). Catalysed by 3-hydroxyacyl-CoA dehydrogenase / enoyl-CoA hydratase / 3-hydroxybutyryl-CoA epimerase: AOR13_2274; 3-hydroxyacyl-CoA dehydrogenase / enoyl-CoA hydratase / 3-hydroxybutyryl-CoA epimerase / enoyl-CoA isomerase: AOR13_2977.
(11) (S)-3-Hydroxydodecanoyl-CoA <=> 3-Oxododecanoyl-CoA. (S)-3-Hydroxydodecanoyl-CoA + NAD+ <=> 3-Oxododecanoyl-CoA + NADH + H+ (R04741, EC 1.1.1.35). Catalysed by 3-hydroxyacyl-CoA dehydrogenase / enoyl-CoA hydratase / 3-hydroxybutyryl-CoA epimerase: AOR13_2274; 3-hydroxyacyl-CoA dehydrogenase / enoyl-CoA hydratase / 3-hydroxybutyryl-CoA epimerase / enoyl-CoA isomerase: AOR13_2977; 3-hydroxyacyl-CoA dehydrogenase: AOR13_1281.
(12) 3-Oxododecanoyl-CoA <=> Decanoyl-CoA + Acetyl-CoA. Decanoyl-CoA + Acetyl-CoA <=> CoA + 3-Oxododecanoyl-CoA (R04742, EC 2.3.1.16). Catalysed by acetyl-CoA acyltransferase: AOR13_1282, AOR13_2275, AOR13_2978.
(13) Decanoyl-CoA => trans-Dec-2-enoyl-CoA. Decanoyl-CoA + FAD <=> trans-Dec-2-enoyl-CoA + FADH2 (R04754, EC 1.3.8.7, 1.3.99.-). Catalysed by acyl-CoA dehydrogenase: AOR13_1274, AOR13_3389; acyl-CoA dehydrogenase: AOR13_704.
(14) trans-Dec-2-enoyl-CoA <=> (S)-Hydroxydecanoyl-CoA. (S)-Hydroxydecanoyl-CoA <=> trans-Dec-2-enoyl-CoA + H2O (R04744, EC 4.2.1.17). Catalysed by 3-hydroxyacyl-CoA dehydrogenase / enoyl-CoA hydratase / 3-hydroxybutyryl-CoA epimerase: AOR13_2274; 3-hydroxyacyl-CoA dehydrogenase / enoyl-CoA hydratase / 3-hydroxybutyryl-CoA epimerase / enoyl-CoA isomerase: AOR13_2977.
(15) (S)-Hydroxydecanoyl-CoA <=> 3-Oxodecanoyl-CoA. (S)-Hydroxydecanoyl-CoA + NAD+ <=> 3-Oxodecanoyl-CoA + NADH + H+ (R04743, EC 1.1.1.35). Catalysed by 3-hydroxyacyl-CoA dehydrogenase: AOR13_1281.
(16) 3-Oxodecanoyl-CoA <=> Octanoyl-CoA + Acetyl-CoA. Octanoyl-CoA + Acetyl-CoA <=> CoA + 3-Oxodecanoyl-CoA (R03778, EC 2.3.1.16). Catalysed by acetyl-CoA acyltransferase: AOR13_1282, AOR13_2275, AOR13_2978.
(17) Octanoyl-CoA => trans-Oct-2-enoyl-CoA. Octanoyl-CoA + FAD <=> trans-Oct-2-enoyl-CoA + FADH2 (R03777, EC 1.3.8.7, 1.3.99.-). Catalysed by acyl-CoA dehydrogenase: AOR13_1274, AOR13_3389; acyl-CoA dehydrogenase: AOR13_704.
(18) trans-Oct-2-enoyl-CoA <=> (S)-3-Hydroxyoctanoyl-CoA. (S)-3-Hydroxyoctanoyl-CoA <=> trans-Oct-2-enoyl-CoA + H2O (R04746, EC 4.2.1.17). Catalysed by 3-hydroxyacyl-CoA dehydrogenase / enoyl-CoA hydratase / 3-hydroxybutyryl-CoA epimerase: AOR13_2274; 3-hydroxyacyl-CoA dehydrogenase / enoyl-CoA hydratase / 3-hydroxybutyryl-CoA epimerase / enoyl-CoA isomerase: AOR13_2977.
(19) (S)-3-Hydroxyoctanoyl-CoA <=> 3-Oxooctanoyl-CoA. (S)-3-Hydroxyoctanoyl-CoA + NAD+ <=> 3-Oxooctanoyl-CoA + NADH + H+ (R04745, EC 1.1.1.35). Catalysed by 3-hydroxyacyl-CoA dehydrogenase / enoyl-CoA hydratase / 3-hydroxybutyryl-CoA epimerase: AOR13_2274; 3-hydroxyacyl-CoA dehydrogenase / enoyl-CoA hydratase / 3-hydroxybutyryl-CoA epimerase / enoyl-CoA isomerase: AOR13_2977; 3-hydroxyacyl-CoA dehydrogenase: AOR13_1281.
(20) 3-Oxooctanoyl-CoA <=> Hexanoyl-CoA + Acetyl-CoA. Hexanoyl-CoA + Acetyl-CoA <=> CoA + 3-Oxooctanoyl-CoA (R04747, EC 2.3.1.16). Catalysed by acetyl-CoA acyltransferase: AOR13_1282, AOR13_2275, AOR13_2978.
(21) Hexanoyl-CoA => trans-Hex-2-enoyl-CoA. Hexanoyl-CoA + FAD <=> trans-Hex-2-enoyl-CoA + FADH2 (R04751, EC 1.3.8.7, 1.3.99.-). Catalysed by acyl-CoA dehydrogenase: AOR13_1274, AOR13_3389; acyl-CoA dehydrogenase: AOR13_704.
(22) trans-Hex-2-enoyl-CoA <=> (S)-Hydroxyhexanoyl-CoA. (S)-Hydroxyhexanoyl-CoA <=> trans-Hex-2-enoyl-CoA + H2O (R04749, EC 4.2.1.17). Catalysed by 3-hydroxyacyl-CoA dehydrogenase / enoyl-CoA hydratase / 3-hydroxybutyryl-CoA epimerase: AOR13_2274; 3-hydroxyacyl-CoA dehydrogenase / enoyl-CoA hydratase / 3-hydroxybutyryl-CoA epimerase / enoyl-CoA isomerase: AOR13_2977.
(23) (S)-Hydroxyhexanoyl-CoA <=> 3-Oxohexanoyl-CoA. (S)-Hydroxyhexanoyl-CoA + NAD+ <=> 3-Oxohexanoyl-CoA + NADH + H+ (R04748, EC 1.1.1.35). Catalysed by 3-hydroxyacyl-CoA dehydrogenase / enoyl-CoA hydratase / 3-hydroxybutyryl-CoA epimerase: AOR13_2274; 3-hydroxyacyl-CoA dehydrogenase / enoyl-CoA hydratase / 3-hydroxybutyryl-CoA epimerase / enoyl-CoA isomerase: AOR13_2977; 3-hydroxyacyl-CoA dehydrogenase: AOR13_1281.
(24) 3-Oxohexanoyl-CoA <=> Butanoyl-CoA + Acetyl-CoA. Acetyl-CoA + Butanoyl-CoA <=> CoA + 3-Oxohexanoyl-CoA (R01177, EC 2.3.1.16, 2.3.1.9). Catalysed by acetyl-CoA C-acetyltransferase: AOR13_1282, AOR13_1909; acetyl-CoA acyltransferase: AOR13_1282, AOR13_2275, AOR13_2978.
(25) Butanoyl-CoA <=> Crotonoyl-CoA. Butanoyl-CoA + FAD <=> FADH2 + Crotonoyl-CoA (R01175, EC 1.3.8.7, 1.3.99.-). Catalysed by acyl-CoA dehydrogenase: AOR13_1274, AOR13_3389; acyl-CoA dehydrogenase: AOR13_704.
(26) Crotonoyl-CoA <=> (S)-3-Hydroxybutanoyl-CoA. (S)-3-Hydroxybutanoyl-CoA <=> Crotonoyl-CoA + H2O (R03026, EC 4.2.1.17). Catalysed by 3-hydroxyacyl-CoA dehydrogenase / enoyl-CoA hydratase / 3-hydroxybutyryl-CoA epimerase: AOR13_2274; 3-hydroxyacyl-CoA dehydrogenase / enoyl-CoA hydratase / 3-hydroxybutyryl-CoA epimerase / enoyl-CoA isomerase: AOR13_2977.
(27) (S)-3-Hydroxybutanoyl-CoA <=> Acetoacetyl-CoA. (S)-3-Hydroxybutanoyl-CoA + NAD+ <=> Acetoacetyl-CoA + NADH + H+ (R01975, EC 1.1.1.35). Catalysed by 3-hydroxyacyl-CoA dehydrogenase / enoyl-CoA hydratase / 3-hydroxybutyryl-CoA epimerase: AOR13_2274; 3-hydroxyacyl-CoA dehydrogenase / enoyl-CoA hydratase / 3-hydroxybutyryl-CoA epimerase / enoyl-CoA isomerase: AOR13_2977; 3-hydroxyacyl-CoA dehydrogenase: AOR13_1281.
(28) Acetoacetyl-CoA <=> Acetyl-CoA. 2 Acetyl-CoA <=> CoA + Acetoacetyl-CoA (R00238, EC 2.3.1.16, 2.3.1.9). Catalysed by acetyl-CoA C-acetyltransferase: AOR13_1282, AOR13_1909; acetyl-CoA acyltransferase: AOR13_1282, AOR13_2275, AOR13_2978.

Fatty acid biosynthesis, initiation (module M00082, complete in this genome)
(1) Acetyl-CoA => Malonyl-CoA. ATP + Acetyl-CoA + HCO3- <=> ADP + Orthophosphate + Malonyl-CoA (R00742, EC 6.4.1.2). Catalysed by acetyl-CoA carboxylase, biotin carboxylase subunit: AOR13_3693; acetyl-CoA carboxylase carboxyl transferase subunit alpha: AOR13_2532; acetyl-CoA carboxylase carboxyl transferase subunit beta: AOR13_1035; acetyl-CoA carboxylase biotin carboxyl carrier protein: AOR13_3694.
(2) Malonyl-CoA => Malonyl-[acyl-carrier protein]. Malonyl-CoA + Acyl-carrier protein <=> CoA + Malonyl-[acyl-carrier protein] (R01626, EC 2.3.1.39). Catalysed by [acyl-carrier-protein] S-malonyltransferase: AOR13_1854.
(3) From the substrate of step 1: Acetyl-CoA => Acetyl-[acyl-carrier protein]. Reaction R01624. No gene is listed for this step.
(4) Acetyl-[acyl-carrier protein] + Malonyl-[acyl-carrier protein] => Acetoacetyl-[acp]. Reaction R04355 (AOR13_1027, AOR13_1851), as in step 1 of module M00083.
  Alternative to steps 3-4: Acetyl-CoA + Malonyl-[acyl-carrier protein] => Acetoacetyl-[acp]. Acetyl-CoA + Malonyl-[acyl-carrier protein] <=> Acetoacetyl-[acp] + CoA + CO2 (R10707, EC 2.3.1.180). Catalysed by 3-oxoacyl-[acyl-carrier-protein] synthase III: AOR13_1855.

Further reactions
  Hexadecanoic acid => Palmitoyl-CoA. ATP + Hexadecanoic acid + CoA <=> AMP + Palmitoyl-CoA + Diphosphate (R01280, EC 6.2.1.3). Catalysed by long-chain-fatty-acid---CoA ligase: AOR13_1205, AOR13_2783, AOR13_971.
  Hexadecanoyl-[acp] => 3-Oxostearoyl-[acp]. Hexadecanoyl-[acp] + Malonyl-[acyl-carrier protein] <=> 3-Oxostearoyl-[acp] + Acyl-carrier protein + CO2 (R07762, EC 2.3.1.179, 2.3.1.41). Catalysed by 3-oxoacyl-[acyl-carrier-protein] synthase I: AOR13_1027; 3-oxoacyl-[acyl-carrier-protein] synthase II: AOR13_1851.
  3-Oxostearoyl-[acp] => (3R)-3-Hydroxyoctadecanoyl-[acyl-carrier protein]. 3-Oxostearoyl-[acp] + NADPH + H+ <=> (3R)-3-Hydroxyoctadecanoyl-[acyl-carrier protein] + NADP+ (R07763, EC 1.1.1.100). Catalysed by 3-oxoacyl-[acyl-carrier protein] reductase: AOR13_173, AOR13_1822, AOR13_1853, AOR13_2474, AOR13_673.
  (3R)-3-Hydroxyoctadecanoyl-[acyl-carrier protein] => (2E)-Octadecenoyl-[acp]. (3R)-3-Hydroxyoctadecanoyl-[acyl-carrier protein] <=> (2E)-Octadecenoyl-[acp] + H2O (R07764, EC 2.3.1.-, 4.2.1.-). Catalysed by 3-hydroxyacyl-[acyl-carrier-protein] dehydratase: AOR13_2537.
  Links Stearoyl-CoA and Oleoyl-CoA. Stearoyl-CoA + 2 Ferrocytochrome b5 + Oxygen + 2 H+ <=> Oleoyl-CoA + 2 Ferricytochrome b5 + 2 H2O (R02222, EC 1.14.19.1). Catalysed by stearoyl-CoA desaturase (Delta-9 desaturase): AOR13_126.
  Links Stearoyl-CoA and Oleoyl-CoA. Stearoyl-CoA + NADPH + H+ + Oxygen <=> Oleoyl-CoA + NADP+ + 2 H2O (R12048, EC 1.14.19.-). Catalysed by NADPH-dependent stearoyl-CoA 9-desaturase: AOR13_1012; stearoyl-CoA 9-desaturase NADPH oxidoreductase: AOR13_1013.

Modules complete in this genome
  beta-Oxidation, acyl-CoA synthesis (M00086)
  Fatty acid biosynthesis, initiation (M00082)
  Fatty acid biosynthesis, elongation (M00083)
  beta-Oxidation (M00087)
